AGORA2 Bacteroides vulgatus ERR2221254: Lysine metabolism
Organism: Bacteroides vulgatus ERR2221254
7 reactions and 6 genes.

1. L,L-diaminopimelate aminotransferase, EC 2.6.1.83
   LL-2,6-Diaminoheptanedioate + 2-Oxoglutarate <=> L-glutamate + H2O + H+ + 2,3,4,5-Tetrahydrodipicolinate  (cytosol)
   Genes: ERR2221254.contigs.RAST.CDS.1860 or ERR2221254.contigs.RAST.CDS.1347
   MetaNetX MNXR33992

2. diaminopimelate epimerase, EC 5.1.1.7
   LL-2,6-Diaminoheptanedioate <=> meso-2,6-Diaminoheptanedioate  (cytosol)
   Genes: ERR2221254.contigs.RAST.CDS.1348 or ERR2221254.contigs.RAST.CDS.1859
   MetaNetX MNXR1432

3. diaminopimelate decarboxylase, EC 4.1.1.20
   meso-2,6-Diaminoheptanedioate + H+ => CO2 + L-lysine  (cytosol)
   Genes: ERR2221254.contigs.RAST.CDS.3928
   MetaNetX MNXR1430

4. Lysine 2,3-aminomutase (EC 5.4.3.2)
   L-lysine <=> (3S)-3,6-Diaminohexanoate  (cytosol)
   Genes: ERR2221254.contigs.RAST.CDS.3038
   MetaNetX MNXR3345

5. dihydrodipicolinate synthase, EC 4.3.3.7
   L-Aspartate 4-semialdehyde + Pyruvate => 2,3-Dihydrodipicolinate + 2 H2O + H+  (cytosol)
   MetaNetX MNXR1557

6. dihydrodipicolinate reductase (NADPH), EC 1.3.1.26
   2,3-Dihydrodipicolinate + H+ + NADPH => NADP+ + 2,3,4,5-Tetrahydrodipicolinate  (cytosol)
   MetaNetX MNXR1556

7. L-2-Amino-6-oxopimelate conversion to 2,3,4,5-Tetrahydrodipicolinate (spontaneous)
   L-2-Amino-6-oxopimelate => H2O + H+ + 2,3,4,5-Tetrahydrodipicolinate  (cytosol)
   MetaNetX MNXR15641